# Microbial metabolism in diverse environments - Arthrobacter sp. Helios
KEGG pathway artl01120
Organism: Arthrobacter sp. Helios (Prokaryotes > Bacteria > Actinomycetota > Arthrobacter)
Genes are placed on KEGG's reference pathway by orthology. The organism may not use every step.
Only part of this genome's gene assignments is listed here.
Class: Pathway map

[Pentose phosphate pathway, oxidative phase, glucose-6P => ribulose-5P (module M00006, complete in this genome)]
Step 1: beta-D-Glucose 6-phosphate <=> D-Glucono-1,5-lactone 6-phosphate. beta-D-Glucose 6-phosphate + NADP+ <=> D-Glucono-1,5-lactone 6-phosphate + NADPH + H+ (R02736, EC 1.1.1.363, 1.1.1.49). Catalysed by glucose-6-phosphate 1-dehydrogenase: zwf (ArtHe_06015). Alternatively: beta-D-Glucose 6-phosphate + NAD+ <=> D-Glucono-1,5-lactone 6-phosphate + NADH + H+ (R10907, EC 1.1.1.363). Catalysed by glucose-6-phosphate 1-dehydrogenase: zwf.
Step 2: D-Glucono-1,5-lactone 6-phosphate <=> 6-Phospho-D-gluconate. D-Glucono-1,5-lactone 6-phosphate + H2O <=> 6-Phospho-D-gluconate (R02035, EC 3.1.1.31). Catalysed by 6-phosphogluconolactonase: pgl (ArtHe_06005).
Step 3: 6-Phospho-D-gluconate <=> D-Ribulose 5-phosphate. 6-Phospho-D-gluconate + NADP+ <=> D-Ribulose 5-phosphate + CO2 + NADPH + H+ (R01528, EC 1.1.1.44). Catalysed by 6-phosphogluconate dehydrogenase: gndA (ArtHe_07965), gnd (ArtHe_14900). Alternatively: 6-Phospho-D-gluconate + NAD+ <=> D-Ribulose 5-phosphate + CO2 + NADH + H+ (R10221, EC 1.1.1.343). Catalysed by 6-phosphogluconate dehydrogenase: gndA, gnd.

[Pentose phosphate pathway, non-oxidative phase, fructose-6P => ribose-5P (module M00007, complete in this genome)]
Step 1: D-Fructose 6-phosphate + D-Glyceraldehyde 3-phosphate <=> D-Erythrose 4-phosphate + D-Xylulose 5-phosphate (R01067, EC 2.2.1.1). Catalysed by transketolase: tkt (ArtHe_06030).
Step 2: D-Erythrose 4-phosphate + D-Fructose 6-phosphate <=> Sedoheptulose 7-phosphate + D-Glyceraldehyde 3-phosphate. Sedoheptulose 7-phosphate + D-Glyceraldehyde 3-phosphate <=> D-Erythrose 4-phosphate + D-Fructose 6-phosphate (R08575, EC 2.2.1.2). Catalysed by transaldolase: tal (ArtHe_06025).
Step 3: Sedoheptulose 7-phosphate + D-Glyceraldehyde 3-phosphate <=> D-Ribose 5-phosphate + D-Xylulose 5-phosphate (R01641, EC 2.2.1.1). Catalysed by transketolase: tkt.
Step 4: D-Xylulose 5-phosphate <=> D-Ribulose 5-phosphate. D-Ribulose 5-phosphate <=> D-Xylulose 5-phosphate (R01529, EC 5.1.3.1). Catalysed by ribulose-phosphate 3-epimerase: rpe (ArtHe_05095).
Step 5: D-Ribulose 5-phosphate <=> D-Ribose 5-phosphate. Reaction R01056.

[Reductive pentose phosphate cycle (Calvin cycle) (module M00165, partly present)]
Step 1: CO2 + D-Ribulose 1,5-bisphosphate <=> 3-Phospho-D-glycerate. Reaction R00024.
Step 2: 3-Phospho-D-glycerate <=> 3-Phospho-D-glyceroyl phosphate. Reaction R01512.
Step 3: 3-Phospho-D-glyceroyl phosphate <=> D-Glyceraldehyde 3-phosphate. Reaction R01061 or R01063.
Step 4: D-Glyceraldehyde 3-phosphate <=> Glycerone phosphate (R01015, EC 5.3.1.1). Catalysed by triosephosphate isomerase (TIM): tpiA (ArtHe_05995).
Step 5: D-Glyceraldehyde 3-phosphate + Glycerone phosphate <=> D-Fructose 1,6-bisphosphate. D-Fructose 1,6-bisphosphate <=> Glycerone phosphate + D-Glyceraldehyde 3-phosphate (R01068, EC 4.1.2.13). Catalysed by fructose-bisphosphate aldolase, class II: fbaA (ArtHe_15760).
Step 6: D-Fructose 1,6-bisphosphate <=> D-Fructose 6-phosphate. D-Fructose 1,6-bisphosphate + H2O <=> D-Fructose 6-phosphate + Orthophosphate (R00762, EC 3.1.3.11). Catalysed by fructose-1,6-bisphosphatase II: glpX (ArtHe_02355).
Step 7: D-Fructose 6-phosphate + D-Glyceraldehyde 3-phosphate <=> D-Erythrose 4-phosphate + D-Xylulose 5-phosphate. Reaction R01067 (tkt), as in step 1 of module M00007.
Step 8: D-Erythrose 4-phosphate + Glycerone phosphate <=> Sedoheptulose 1,7-bisphosphate. Sedoheptulose 1,7-bisphosphate <=> Glycerone phosphate + D-Erythrose 4-phosphate (R01829, EC 4.1.2.13). Catalysed by fructose-bisphosphate aldolase, class II: fbaA.
Step 9: From the product of step 7: D-Erythrose 4-phosphate + D-Fructose 6-phosphate <=> Sedoheptulose 7-phosphate + D-Glyceraldehyde 3-phosphate. Reaction R08575 (tal), as in step 2 of module M00007.
Step 10: From the product of step 8: Sedoheptulose 1,7-bisphosphate <=> Sedoheptulose 7-phosphate. Reaction R01845.
Step 11: Sedoheptulose 7-phosphate + D-Glyceraldehyde 3-phosphate <=> D-Ribose 5-phosphate + D-Xylulose 5-phosphate. Reaction R01641 (tkt), as in step 3 of module M00007.
Step 12: D-Ribose 5-phosphate <=> D-Ribulose 5-phosphate. Reaction R01056.
Step 13: From the product of step 11: D-Xylulose 5-phosphate <=> D-Ribulose 5-phosphate. Reaction R01529 (rpe), as in step 4 of module M00007.
Step 14: D-Ribulose 5-phosphate <=> D-Ribulose 1,5-bisphosphate. Reaction R01523.

[Further reactions]
- Succinate <=> Fumarate. Quinone + Succinate <=> Hydroquinone + Fumarate (R02164, EC 1.3.5.1). Catalysed by succinate dehydrogenase flavoprotein subunit: sdhA (ArtHe_02115); succinate dehydrogenase cytochrome b subunit: sdhC (ArtHe_02125); succinate dehydrogenase membrane anchor subunit: ArtHe_02120.
- Pyruvate <=> Oxaloacetate. ATP + Pyruvate + HCO3- <=> ADP + Orthophosphate + Oxaloacetate (R00344, EC 6.4.1.1). Catalysed by pyruvate carboxylase: ArtHe_04295.
- Succinate <=> Succinyl-CoA. ATP + Succinate + CoA <=> ADP + Orthophosphate + Succinyl-CoA (R00405, EC 6.2.1.5). Catalysed by succinyl-CoA synthetase alpha subunit: sucD (ArtHe_00570); succinyl-CoA synthetase beta subunit: sucC (ArtHe_00565).
- 2-Oxoglutarate <=> L-Glutamate. L-Glutamate + NADP+ + H2O <=> 2-Oxoglutarate + Ammonia + NADPH + H+ (R00248, EC 1.4.1.13, 1.4.1.4). Catalysed by glutamate dehydrogenase (NADP+): gdhA (ArtHe_11630); glutamate synthase (NADPH) large chain: gltB (ArtHe_05260).
- 5-Aminopentanoate <=> 5-Oxopentanoate. 5-Aminopentanoate + 2-Oxoglutarate <=> 5-Oxopentanoate + L-Glutamate (R02274, EC 2.6.1.48). Catalysed by 4-aminobutyrate aminotransferase / (S)-3-amino-2-methylpropionate transaminase / 5-aminovalerate transaminase: gabT (ArtHe_11220).
- (S)-2-Hydroxyglutarate <=> 2-Oxoglutarate. (S)-2-Hydroxyglutarate + Quinone <=> 2-Oxoglutarate + Hydroquinone (R12217, EC 1.1.5.13). Catalysed by (S)-2-hydroxyglutarate dehydrogenase: lhgO (ArtHe_17265).
- Glycine <=> L-Serine. 5,10-Methylenetetrahydrofolate + Glycine + H2O <=> Tetrahydrofolate + L-Serine (R00945, EC 2.1.2.1). Catalysed by glycine hydroxymethyltransferase: ArtHe_02040.
- 2-Phospho-D-glycerate <=> Phosphoenolpyruvate. 2-Phospho-D-glycerate <=> Phosphoenolpyruvate + H2O (R00658, EC 4.2.1.11). Catalysed by enolase 1/2/3: eno (ArtHe_02185).
- trans-Cinnamate <=> cis-3-(3-Carboxyethenyl)-3,5-cyclohexadiene-1,2-diol. trans-Cinnamate + Oxygen + NADH + H+ <=> cis-3-(3-Carboxyethenyl)-3,5-cyclohexadiene-1,2-diol + NAD+ (R06783, EC 1.14.12.19). Catalysed by 3-phenylpropionate/trans-cinnamate dioxygenase ferredoxin reductase component: ArtHe_12315, ArtHe_13120.
- Phenylacetic acid <=> Phenylacetyl-CoA. ATP + Phenylacetic acid + CoA <=> AMP + Diphosphate + Phenylacetyl-CoA (R02539, EC 6.2.1.30). Catalysed by phenylacetate-CoA ligase: paaF (ArtHe_11400).
- Phenylacetyl-CoA <=> 2-(1,2-Epoxy-1,2-dihydrophenyl)acetyl-CoA. Phenylacetyl-CoA + Oxygen + NADPH + H+ <=> 2-(1,2-Epoxy-1,2-dihydrophenyl)acetyl-CoA + H2O + NADP+ (R09838, EC 1.14.13.149). Catalysed by ring-1,2-phenylacetyl-CoA epoxidase subunit PaaA: paaA (ArtHe_11375); ring-1,2-phenylacetyl-CoA epoxidase subunit PaaB: paaB (ArtHe_11370); ring-1,2-phenylacetyl-CoA epoxidase subunit PaaC: paaC (ArtHe_11365); ring-1,2-phenylacetyl-CoA epoxidase subunit PaaD: paaJ (ArtHe_11360); ring-1,2-phenylacetyl-CoA epoxidase subunit PaaE: paaK (ArtHe_11355).
- 2-Oxepin-2(3H)-ylideneacetyl-CoA <=> 3-Oxo-5,6-dehydrosuberyl-CoA semialdehyde. 2-Oxepin-2(3H)-ylideneacetyl-CoA + H2O <=> 3-Oxo-5,6-dehydrosuberyl-CoA semialdehyde (R09836, EC 3.3.2.12). Catalysed by oxepin-CoA hydrolase / 3-oxo-5,6-dehydrosuberyl-CoA semialdehyde dehydrogenase: paaZ (ArtHe_11410).
- 3-Oxo-5,6-dehydrosuberyl-CoA semialdehyde <=> 3-Oxo-5,6-dehydrosuberyl-CoA. 3-Oxo-5,6-dehydrosuberyl-CoA semialdehyde + NADP+ + H2O <=> 3-Oxo-5,6-dehydrosuberyl-CoA + NADPH + H+ (R09820, EC 1.2.1.91). Catalysed by oxepin-CoA hydrolase / 3-oxo-5,6-dehydrosuberyl-CoA semialdehyde dehydrogenase: paaZ.
- Acetyl phosphate <=> Acetyl-CoA. Acetyl-CoA + Orthophosphate <=> CoA + Acetyl phosphate (R00230, EC 2.3.1.8). Catalysed by phosphate acetyltransferase: pta (ArtHe_15630).
- Acetate <=> Acetyl-CoA. ATP + Acetate + CoA <=> AMP + Diphosphate + Acetyl-CoA (R00235, EC 6.2.1.1). Catalysed by acetyl-CoA synthetase: acs (ArtHe_11805), acs (ArtHe_15840).
- Coenzyme F420-0 <=> Coenzyme F420-1. Coenzyme F420-0 + GTP + L-Glutamate <=> Coenzyme F420-1 + GDP + Orthophosphate (R09399, EC 6.3.2.31). Catalysed by dehydro coenzyme F420 reductase / coenzyme F420-0:L-glutamate ligase / coenzyme F420-1:gamma-L-glutamate ligase: cofE (ArtHe_07050).
- Coenzyme F420-1 <=> Coenzyme F420. Coenzyme F420-1 + GTP + L-Glutamate <=> Coenzyme F420 + GDP + Orthophosphate (R09400, EC 6.3.2.34). Catalysed by dehydro coenzyme F420 reductase / coenzyme F420-0:L-glutamate ligase / coenzyme F420-1:gamma-L-glutamate ligase: cofE.
- 4-Phospho-L-aspartate <=> L-Aspartate 4-semialdehyde. L-Aspartate 4-semialdehyde + Orthophosphate + NADP+ <=> 4-Phospho-L-aspartate + NADPH + H+ (R02291, EC 1.2.1.11). Catalysed by aspartate-semialdehyde dehydrogenase: asd (ArtHe_10805).
- 2-Hydroxy-5-carboxymethylmuconate semialdehyde <=> 5-Carboxymethyl-2-hydroxymuconate. 2-Hydroxy-5-carboxymethylmuconate semialdehyde + NAD+ + H2O <=> 5-Carboxymethyl-2-hydroxymuconate + NADH + H+ (R04418, EC 1.2.1.60). Catalysed by 5-carboxymethyl-2-hydroxymuconic-semialdehyde dehydrogenase: hpaE (ArtHe_13785).
- Cyclohexane-1-carboxylate <=> Cyclohexane-1-carbonyl-CoA. Cyclohexane-1-carboxylate + CoA + ATP <=> Cyclohexane-1-carbonyl-CoA + AMP + Diphosphate (R05620, EC 6.2.1.-). Catalysed by cyclohexanecarboxylate-CoA ligase: aroA (ArtHe_10525).
- 3-Oxopropanoate <=> Acetyl-CoA. 3-Oxopropanoate + CoA + NAD+ <=> Acetyl-CoA + CO2 + NADH + H+ (R00705, EC 1.2.1.18, 1.2.1.27). Catalysed by malonate-semialdehyde dehydrogenase (acetylating) / methylmalonate-semialdehyde dehydrogenase: ArtHe_00685.
- 3-Oxopropanoate <=> Acetyl-CoA. 3-Oxopropanoate + CoA + NADP+ <=> Acetyl-CoA + CO2 + NADPH + H+ (R00706, EC 1.2.1.18). Catalysed by malonate-semialdehyde dehydrogenase (acetylating) / methylmalonate-semialdehyde dehydrogenase: ArtHe_00685.
- D-Fructose 6-phosphate <=> D-Fructose 1,6-bisphosphate. ATP + D-Fructose 6-phosphate <=> ADP + D-Fructose 1,6-bisphosphate (R00756, EC 2.7.1.11). Catalysed by ATP-dependent phosphofructokinase / diphosphate-dependent phosphofructokinase: ArtHe_10730.
- Nitrite <=> Nitrate. Nitrite + Acceptor + H2O <=> Nitrate + Reduced acceptor (R00798, EC 1.7.99.-). Catalysed by nitrate reductase / nitrite oxidoreductase, beta subunit: narH (ArtHe_11505); nitrate reductase gamma subunit: narI (ArtHe_11495).
- Nitrate <=> Nitrite. Nitrate + Hydroquinone <=> Nitrite + Quinone + H2O (R09497, EC 1.7.5.1). Catalysed by nitrate reductase / nitrite oxidoreductase, beta subunit: narH; nitrate reductase gamma subunit: narI.
- Acetaldehyde <=> Acetate. Acetaldehyde + NADP+ + H2O <=> Acetate + NADPH + H+ (R00711, EC 1.2.1.-). Catalysed by aldehyde dehydrogenase: ArtHe_11155.
- (S)-Malate <=> Glyoxylate. (S)-Malate + CoA <=> Acetyl-CoA + H2O + Glyoxylate (R00472, EC 2.3.3.9). Catalysed by malate synthase: aceB (ArtHe_14080), aceB (ArtHe_16750).
- Pyruvate <=> Phosphoenolpyruvate. ATP + Pyruvate <=> ADP + Phosphoenolpyruvate (R00200, EC 2.7.1.40). Catalysed by pyruvate kinase: pyk (ArtHe_05270).
- Dehydro coenzyme F420-0 <=> Coenzyme F420-0. Coenzyme F420-0 + FMN <=> Dehydro coenzyme F420-0 + Reduced FMN (R12720, EC 1.3.8.17). Catalysed by dehydro coenzyme F420 reductase / coenzyme F420-0:L-glutamate ligase / coenzyme F420-1:gamma-L-glutamate ligase: cofE.
- Pyruvate <=> Acetyl-CoA. Pyruvate + CoA + NAD+ <=> Acetyl-CoA + CO2 + NADH + H+ (R00209, EC 1.2.1.104). Catalysed by pyruvate dehydrogenase E1 component: aceE (ArtHe_08005), aceE (ArtHe_10935), aceE (ArtHe_12475); dihydrolipoyl dehydrogenase: lpdA (ArtHe_04580), lpdA (ArtHe_05735); pyruvate dehydrogenase E2 component (dihydrolipoyllysine-residue acetyltransferase): sucB (ArtHe_04575).
- L-Glutamate <=> L-Glutamine. 2 L-Glutamate + NADP+ <=> L-Glutamine + 2-Oxoglutarate + NADPH + H+ (R00114, EC 1.4.1.13). Catalysed by glutamate synthase (NADPH) large chain: gltB.
- L-Glutamate <=> 2-Oxoglutarate. L-Glutamate + NAD+ + H2O <=> 2-Oxoglutarate + Ammonia + NADH + H+ (R00243, EC 1.4.1.2). Catalysed by glutamate dehydrogenase: ArtHe_09420.
- 2-Oxoglutarate <=> Succinyl-CoA. 2-Oxoglutarate + CoA + NAD+ <=> Succinyl-CoA + CO2 + NADH + H+ (R08549, EC 1.2.1.105). Catalysed by dihydrolipoyl dehydrogenase: lpdA; multifunctional 2-oxoglutarate metabolism enzyme: ArtHe_09125.
- 4-Aminobutanoate <=> Succinate semialdehyde. 4-Aminobutanoate + 2-Oxoglutarate <=> Succinate semialdehyde + L-Glutamate (R01648, EC 2.6.1.19). Catalysed by 4-aminobutyrate aminotransferase / (S)-3-amino-2-methylpropionate transaminase / 5-aminovalerate transaminase: gabT.
- L-Glutamate <=> L-Glutamyl-tRNA(Glu). tRNA(Glu) + L-Glutamate + ATP <=> L-Glutamyl-tRNA(Glu) + Diphosphate + AMP (R05578, EC 6.1.1.17). Catalysed by glutamyl-tRNA synthetase: gluQRS (ArtHe_00900), gltX (ArtHe_08475).
- 5-Aminolevulinate <=> Porphobilinogen. 2 5-Aminolevulinate <=> Porphobilinogen + 2 H2O (R00036, EC 4.2.1.24). Catalysed by porphobilinogen synthase: hemB (ArtHe_09710).
- Porphobilinogen <=> Hydroxymethylbilane. 4 Porphobilinogen + H2O <=> Hydroxymethylbilane + 4 Ammonia (R00084, EC 2.5.1.61). Catalysed by hydroxymethylbilane synthase: hemC (ArtHe_09720).
- Isocitrate <=> Glyoxylate. Isocitrate <=> Succinate + Glyoxylate (R00479, EC 4.1.3.1). Catalysed by isocitrate/methylisocitrate lyase: aceA (ArtHe_16755).
- 3-Phospho-D-glycerate <=> 3-Phosphonooxypyruvate. 3-Phospho-D-glycerate + NAD+ <=> 3-Phosphonooxypyruvate + NADH + H+ (R01513, EC 1.1.1.95). Catalysed by D-3-phosphoglycerate dehydrogenase / 2-oxoglutarate reductase: serA (ArtHe_08570).
- D-Fructose 6-phosphate <=> D-Fructose 1,6-bisphosphate. Diphosphate + D-Fructose 6-phosphate <=> Orthophosphate + D-Fructose 1,6-bisphosphate (R00764, EC 2.7.1.90). Catalysed by ATP-dependent phosphofructokinase / diphosphate-dependent phosphofructokinase: ArtHe_10730.
- L-Serine <=> O-Acetyl-L-serine. L-Serine + Acetyl-CoA <=> O-Acetyl-L-serine + CoA (R00586, EC 2.3.1.30). Catalysed by serine O-acetyltransferase: cysE (ArtHe_07960).
- Hydrogen sulfide + O-Acetyl-L-serine <=> Acetate + L-Cysteine. O-Acetyl-L-serine + Hydrogen sulfide <=> L-Cysteine + Acetate (R00897, EC 2.5.1.47). Catalysed by cysteine synthase: cysK (ArtHe_07955).
- L-Serine <=> 5,10-Methylenetetrahydromethanopterin. L-Serine + 5,6,7,8-Tetrahydromethanopterin <=> 5,10-Methylenetetrahydromethanopterin + Glycine + H2O (R09099, EC 2.1.2.1). Catalysed by glycine hydroxymethyltransferase: ArtHe_02040.
- 3,4-Dihydroxybenzoate <=> 3-Carboxy-cis,cis-muconate. 3,4-Dihydroxybenzoate + Oxygen <=> 3-Carboxy-cis,cis-muconate (R01631, EC 1.13.11.3). Catalysed by protocatechuate 3,4-dioxygenase, alpha subunit: pcaG (ArtHe_10595); protocatechuate 3,4-dioxygenase, beta subunit: pcaH (ArtHe_10600).
- Formaldehyde <=> Formate. Formaldehyde + NAD+ + H2O <=> Formate + NADH + H+ (R00604, EC 1.2.1.46). Catalysed by glutathione-independent formaldehyde dehydrogenase: fdhA (ArtHe_11005).
- 2-Oxohept-3-enedioate <=> 2,4-Dihydroxyhept-2-enedioate. 2-Oxohept-3-enedioate + H2O <=> 2,4-Dihydroxyhept-2-enedioate (R04132, EC 4.2.1.-). Catalysed by 2-oxo-hept-3-ene-1,7-dioate hydratase: hpaH (ArtHe_01570).
- Urate <=> 5-Hydroxyisourate. Urate + Oxygen + H2O <=> 5-Hydroxyisourate + Hydrogen peroxide (R02106, EC 1.7.3.3). Catalysed by urate oxidase: pucL (ArtHe_10940), pucL (ArtHe_13935).
- 5-Hydroxyisourate <=> 5-Hydroxy-2-oxo-4-ureido-2,5-dihydro-1H-imidazole-5-carboxylate. 5-Hydroxyisourate + H2O <=> 5-Hydroxy-2-oxo-4-ureido-2,5-dihydro-1H-imidazole-5-carboxylate (R06601, EC 3.5.2.17). Catalysed by 5-hydroxyisourate hydrolase: uraH (ArtHe_10930), uraH (ArtHe_13940).
- (S)-Allantoin <=> Allantoate. (S)-Allantoin + H2O <=> Allantoate (R02425, EC 3.5.2.5). Catalysed by allantoinase: allB (ArtHe_12500).
- Urea <=> HCO3- + Ammonia. Urea + 2 H2O <=> HCO3- + 2 Ammonia (R13420, EC 3.5.1.5). Catalysed by urease subunit beta: ArtHe_01785.
- (S)-Ureidoglycine <=> (S)-Ureidoglycolate. (S)-Ureidoglycine + H2O <=> (S)-Ureidoglycolate + Ammonia (R05554, EC 3.5.3.26). Catalysed by (S)-ureidoglycine aminohydrolase: ArtHe_12490.
- 1,3,7-Trimethyluric acid <=> 3,6,8-Trimethylallantoin. 1,3,7-Trimethyluric acid + Oxygen + 2 H2O <=> 3,6,8-Trimethylallantoin + CO2 + Hydrogen peroxide (R07981, EC 1.7.3.3). Catalysed by urate oxidase: pucL.
- Acrylic acid <=> Acrylamide. Acrylic acid + Ammonia <=> Acrylamide + H2O (R05551, EC 3.5.1.4). Catalysed by amidase: ArtHe_01320, ArtHe_15285.
- O-Succinyl-L-homoserine + Hydrogen sulfide <=> L-Homocysteine + Succinate (R01288, EC 2.5.1.48). Catalysed by cystathionine gamma-synthase: ArtHe_10910.
- Thiosulfate <=> Sulfite. Thiosulfate + Cyanide ion <=> Sulfite + Thiocyanate (R01931, EC 2.8.1.1). Catalysed by thiosulfate/3-mercaptopyruvate sulfurtransferase: ArtHe_05020, ArtHe_09085.
- D-Glucose 1-phosphate <=> UDP-glucose. UTP + D-Glucose 1-phosphate <=> Diphosphate + UDP-glucose (R00289, EC 2.7.7.9). Catalysed by UTP--glucose-1-phosphate uridylyltransferase: galU (ArtHe_10130).
- O-Phospho-L-serine <=> L-Serine. O-Phospho-L-serine + H2O <=> L-Serine + Orthophosphate (R00582, EC 3.1.3.3). Catalysed by phosphoserine phosphatase: serB (ArtHe_06125).
- Ethanol <=> Acetaldehyde. Ethanol + NAD+ <=> Acetaldehyde + NADH + H+ (R00754, EC 1.1.1.1). Catalysed by alcohol dehydrogenase, propanol-preferring: ArtHe_12375.
- D-Fructose 1-phosphate <=> Glycerone phosphate. D-Fructose 1-phosphate <=> Glycerone phosphate + D-Glyceraldehyde (R02568, EC 4.1.2.13). Catalysed by fructose-bisphosphate aldolase, class II: fbaA.
- D-Glucose 1-phosphate <=> alpha-D-Glucose 6-phosphate (R00959, EC 5.4.2.2). Catalysed by phosphoglucomutase: pgm (ArtHe_15260).
- L-Homoserine <=> O-Phospho-L-homoserine. ATP + L-Homoserine <=> ADP + O-Phospho-L-homoserine (R01771, EC 2.7.1.39). Catalysed by homoserine kinase: thrB (ArtHe_08990).
- O-Phospho-L-homoserine <=> L-Threonine. O-Phospho-L-homoserine + H2O <=> L-Threonine + Orthophosphate (R01466, EC 4.2.3.1). Catalysed by threonine synthase: thrC (ArtHe_08995).
- L-Rhamnose <=> L-Rhamnulose (R02437, EC 5.3.1.14). Catalysed by L-rhamnose isomerase / sugar isomerase: rhaI (ArtHe_12810).
- N-Succinyl-LL-2,6-diaminoheptanedioate <=> LL-2,6-Diaminoheptanedioate. N-Succinyl-LL-2,6-diaminoheptanedioate + H2O <=> Succinate + LL-2,6-Diaminoheptanedioate (R02734, EC 3.5.1.18). Catalysed by succinyl-diaminopimelate desuccinylase: dapE (ArtHe_09895).
- LL-2,6-Diaminoheptanedioate <=> meso-2,6-Diaminoheptanedioate (R02735, EC 5.1.1.7). Catalysed by diaminopimelate epimerase: dapF (ArtHe_03680).
- meso-2,6-Diaminoheptanedioate <=> L-Lysine. meso-2,6-Diaminoheptanedioate <=> L-Lysine + CO2 (R00451, EC 4.1.1.20). Catalysed by diaminopimelate decarboxylase: ArtHe_14490.
- Vanillate <=> 3,4-Dihydroxybenzoate. Vanillate + Tetrahydrofolate <=> 3,4-Dihydroxybenzoate + 5-Methyltetrahydrofolate (R10136, EC 2.1.1.341). Catalysed by vanillate/3-O-methylgallate O-demethylase: ArtHe_01545.
- 2-Carboxy-2,5-dihydro-5-oxofuran-2-acetate <=> 3-Carboxy-cis,cis-muconate (R03307, EC 5.5.1.2). Catalysed by 3-carboxy-cis,cis-muconate cycloisomerase: ArtHe_10590.
- O-Phospho-L-serine <=> 3-Phosphonooxypyruvate. O-Phospho-L-serine + 2-Oxoglutarate <=> 3-Phosphonooxypyruvate + L-Glutamate (R04173, EC 2.6.1.52). Catalysed by phosphoserine aminotransferase: serC (ArtHe_00455).
- 2,3,4,5-Tetrahydrodipicolinate <=> (2S,4S)-4-Hydroxy-2,3,4,5-tetrahydrodipicolinate. 2,3,4,5-Tetrahydrodipicolinate + NAD+ + H2O <=> (2S,4S)-4-Hydroxy-2,3,4,5-tetrahydrodipicolinate + NADH + H+ (R04198, EC 1.17.1.8). Catalysed by 4-hydroxy-tetrahydrodipicolinate reductase: dapB (ArtHe_03585).
- 2,3,4,5-Tetrahydrodipicolinate <=> (2S,4S)-4-Hydroxy-2,3,4,5-tetrahydrodipicolinate. 2,3,4,5-Tetrahydrodipicolinate + NADP+ + H2O <=> (2S,4S)-4-Hydroxy-2,3,4,5-tetrahydrodipicolinate + NADPH + H+ (R04199, EC 1.17.1.8). Catalysed by 4-hydroxy-tetrahydrodipicolinate reductase: dapB.
- 2,3,4,5-Tetrahydrodipicolinate <=> N-Succinyl-2-L-amino-6-oxoheptanedioate. Succinyl-CoA + 2,3,4,5-Tetrahydrodipicolinate + H2O <=> CoA + N-Succinyl-2-L-amino-6-oxoheptanedioate (R04365, EC 2.3.1.117). Catalysed by 2,3,4,5-tetrahydropyridine-2,6-dicarboxylate N-succinyltransferase: dapD (ArtHe_09900).
- trans-3-Chloro-2-propene-1-ol <=> trans-3-Chloroallyl aldehyde. trans-3-Chloro-2-propene-1-ol + NAD+ <=> trans-3-Chloroallyl aldehyde + NADH + H+ (R05233, EC 1.1.1.1). Catalysed by alcohol dehydrogenase, propanol-preferring: ArtHe_12375.
- cis-3-Chloro-2-propene-1-ol <=> cis-3-Chloroallyl aldehyde. cis-3-Chloro-2-propene-1-ol + NAD+ <=> cis-3-Chloroallyl aldehyde + NADH + H+ (R05234, EC 1.1.1.1). Catalysed by alcohol dehydrogenase, propanol-preferring: ArtHe_12375.
- Phenylpropanoate <=> cis-3-(Carboxy-ethyl)-3,5-cyclo-hexadiene-1,2-diol. Phenylpropanoate + Oxygen + NADH + H+ <=> cis-3-(Carboxy-ethyl)-3,5-cyclo-hexadiene-1,2-diol + NAD+ (R06782, EC 1.14.12.19). Catalysed by 3-phenylpropionate/trans-cinnamate dioxygenase ferredoxin reductase component: ArtHe_12315, ArtHe_13120.
- 1-Hydroxymethylnaphthalene <=> 1-Naphthaldehyde. 1-Hydroxymethylnaphthalene + NAD+ <=> 1-Naphthaldehyde + NADH + H+ (R06917, EC 1.1.1.1). Catalysed by alcohol dehydrogenase, propanol-preferring: ArtHe_12375.
- (2-Naphthyl)methanol <=> 2-Naphthaldehyde. (2-Naphthyl)methanol + NAD+ <=> 2-Naphthaldehyde + NADH + H+ (R06927, EC 1.1.1.1). Catalysed by alcohol dehydrogenase, propanol-preferring: ArtHe_12375.
- 2-Phenylacetamide <=> Phenylacetic acid. 2-Phenylacetamide + H2O <=> Phenylacetic acid + Ammonia (R02540, EC 3.5.1.4). Catalysed by amidase: ArtHe_01320, ArtHe_15285.
- Benzamide <=> Benzoate. Benzamide + H2O <=> Benzoate + Ammonia (R05590, EC 3.5.1.4). Catalysed by amidase: ArtHe_01320, ArtHe_15285.
- 3-O-Methylgallate <=> Gallate. 3-O-Methylgallate + Tetrahydrofolate <=> Gallate + 5-Methyltetrahydrofolate (R09271, EC 2.1.1.341). Catalysed by vanillate/3-O-methylgallate O-demethylase: ArtHe_01545.

[Other genes on the map]
- prpB (ArtHe_03980): methylisocitrate lyase [K03417; EC 4.1.3.30]

[Modules complete in this genome]
- Pentose phosphate pathway, oxidative phase, glucose-6P => ribulose-5P (M00006)
- Pentose phosphate pathway, non-oxidative phase, fructose-6P => ribose-5P (M00007)
- Phosphate acetyltransferase-acetate kinase pathway, acetyl-CoA => acetate (M00579)
- Methylcitrate cycle (M00982)
